One subsystem of Lactobacillus acetotolerans strain UBA5511 (Tjmoutinho/Lactobacillus), a genome-scale metabolic model of Lactobacillus acetotolerans: 12 reactions and 12 genes.
The model file names no subsystems; reactions are grouped by the subsystem or pathway that their identifiers have in BiGG, VMH, KEGG or MetaCyc, so a group may be only a fragment of its pathway.

- ATP + D-Ribose ⇌ ADP + H+ + ribose-5-phosphate in the cytosol. ATP:D-ribose 5-phosphotransferase (EC 2.7.1.15), encoded by 1600_._23_._peg_._988.
- ATP + ribose-5-phosphate ⇌ AMP + H+ + PRPP in the cytosol. ATP:D-ribose-5-phosphate diphosphotransferase (EC 2.7.6.1), encoded by 1600_._23_._peg_._1018 or 1600_._23_._peg_._978.
- ATP + 2-keto-3-deoxygluconate ⇌ ADP + H+ + 2-Keto-3-deoxy-6-phosphogluconate in the cytosol. ATP:2-dehydro-3-deoxy-D-gluconate 6-phosphotransferase (EC 2.7.1.178, 2.7.1.45), encoded by 1600_._23_._peg_._815 or 1600_._23_._peg_._825.
- deoxyribose-5-phosphate ⇌ Acetaldehyde + Glyceraldehyde3-phosphate in the cytosol. 2-deoxy-D-ribose-5-phosphate acetaldehyde-lyase (D-glyceraldehyde-3-phosphate-forming) (EC 4.1.2.4), encoded by 1600_._23_._peg_._85.
- ADP + H+ + deoxyribose-5-phosphate ⇌ ATP + Thyminose in the cytosol. Deoxyribokinase (EC 2.7.1.15), encoded by 1600_._23_._peg_._988.
- ATP + GLCN ⇌ ADP + H+ + 6-Phospho-D-gluconate in the cytosol. ATP:D-Gluconate 6-phosphotransferase (EC 2.7.1.12), encoded by 1600_._23_._peg_._134 or 1600_._23_._peg_._134.
- NADP + 6-Phospho-D-gluconate → NADPH + CO2 + D-Ribulose5-phosphate in the cytosol. 6-Phospho-D-gluconate:NADP+ 2-oxidoreductase (decarboxylating) (EC 1.1.1.351, 1.1.1.44), encoded by 1600_._23_._peg_._1350.
- D-Ribulose5-phosphate ⇌ D-Xylulose5-phosphate in the cytosol. D-Ribulose-5-phosphate 3-epimerase (EC 5.1.3.1), encoded by 1600_._23_._peg_._306.
- Phosphate + D-Xylulose5-phosphate → H2O + Glyceraldehyde3-phosphate + Acetylphosphate in the cytosol. D-Xylulose 5-phosphate D-glyceraldehyde-3-phosphate-lyase (adding phosphate; acetyl-phosphate-forming) (EC 4.1.2.22, 4.1.2.9), encoded by 1600_._23_._peg_._979.
- D-Ribulose5-phosphate → ribose-5-phosphate in the cytosol. D-ribose-5-phosphate aldose-ketose-isomerase (EC 5.3.1.6), no gene assigned.
- NADP + beta-D-Glucose 6-phosphate ⇌ NADPH + H+ + 6-phospho-D-glucono-1-5-lactone in the cytosol. beta-D-Glucose-6-phosphate:NADP+ 1-oxoreductase (EC 1.1.1.49), encoded by 1600_._23_._peg_._1216.
- H2O + 6-phospho-D-glucono-1-5-lactone → H+ + 6-Phospho-D-gluconate in the cytosol. 6-Phospho-D-glucono-1,5-lactone lactonohydrolase (EC 3.1.1.31), encoded by 1600_._23_._peg_._407.

Subsystem: Pentose phosphate pathway